One subsystem of AGORA2 Bifidobacterium breve CECT 7263, a genome-scale metabolic model of Bifidobacterium breve CECT 7263, version 2.01: 20 reactions and 26 genes.

- 5 Methyltetrahydropteroyltri L glutamate + S-Adenosyl-L-homocysteine + H+ ⇌ S-Adenosyl-L-methionine + Tetrahydropteroyltri L glutamate in the cytosol. Methyltransferase (EC 2.1.1.-), encoded by CECT7263_RS00700.
- S-Adenosyl-L-homocysteine + H2O ⇌ Adenine + S-Ribosyl-L-homocysteine in the cytosol. S-adenosylhomocysteine nucleosidase reversible (EC 3.2.2.9), encoded by (CECT7263_RS07350 or WP_032738339.1) and CECT7263_RS07350.
- S-Ribosyl-L-homocysteine → 4,5-dihydroxy-2,3-pentanedione + L-homocysteine in the cytosol. S-ribosylhomocysteine cleavage enzyme (EC 4.4.1.21), encoded by CECT7263_RS04845 or WP_003831964.1.
- O-Acetyl-L-homoserine + Reduced thioredoxin + thiosulfate(2-) ⇌ Acetate + H+ + L-homocysteine + Sulfite + Oxidized thioredoxin in the cytosol. O-Acetyl-L-homoserine acetate-lyase (EC 2.5.1.49), encoded by CECT7263_RS00435.
- L-homocysteine + L-serine → L-cystathionine + H2O in the cytosol. Cystathionine Beta-Synthase (EC 4.2.1.22), encoded by 1036735.3.879_8.peg.
- L-cystathionine + H2O → 2-Oxobutanoate + L-cysteine + Ammonium in the cytosol. Cystathionine G-Lyase (EC 4.4.1.1), encoded by CECT7263_RS02990.
- L-cysteine + H2O → Hydrogen sulfide + Ammonium + Pyruvate in the cytosol. Cysteine Desulfhydrase (EC 4.4.1.1), encoded by CECT7263_RS02990 or (WP_003828706.1 or CECT7263_RS00380).
- O-Acetyl-L-homoserine + Hydrogen sulfide → Acetate + H+ + L-homocysteine in the cytosol. O-acetylhomoserine (thiol)-lyase (EC 2.5.1.49), encoded by 1036735.3.1266.peg or 1036735.3.1863.peg.
- 5 Methyltetrahydropteroyltri L glutamate + L-homocysteine → L-methionine + Tetrahydropteroyltri L glutamate in the cytosol. 5 methyltetrahydropteroyltriglutamate homocysteine S methyltransferase (EC 2.1.1.14), encoded by 1036735.3.1803_18.peg.
- ATP + H2O + L-methionine → S-Adenosyl-L-methionine + phosphate + Diphosphate in the cytosol. Methionine Adenosyltransferase (EC 2.5.1.6), encoded by CECT7263_RS01980.
- L-Methionine Sulfoxide + Reduced thioredoxin ⇌ H2O + L-methionine + Oxidized thioredoxin in the cytosol. L-methionine-S-oxide reductase, reversible (EC 1.8.4.13, 1.8.4.14), encoded by CECT7263_RS03220.
- O-Acetyl-L-serine + Hydrogen sulfide → Acetate + L-cysteine + H+ in the cytosol. cysteine synthase (EC 2.5.1.47), encoded by 1036735.3.879_8.peg.
- O-Acetyl-L-homoserine + L-cysteine → Acetate + L-cystathionine + H+ in the cytosol. O-Acetyl-L-homoserine succinate-lyase (adding cysteine) (EC 2.5.1.48), encoded by 1036735.3.880.peg.
- L-cysteine + O-Succinyl-L-homoserine ⇌ L-cystathionine + H+ + Succinate in the cytosol. O-succinylhomoserine lyase reversible (EC 4.2.99.9), encoded by WP_003831991.1 or CECT7263_RS04760.
- Hydrogen sulfide + O-Succinyl-L-homoserine → H+ + L-homocysteine + Succinate in the cytosol. O-succinylhomoserine lyase (H2S), irreversible (EC 4.2.99.9), encoded by CECT7263_RS00435.
- L-homoserine + Succinyl-CoA → CoA + O-Succinyl-L-homoserine in the cytosol. homoserine O-succinyltransferase (EC 2.3.1.46), encoded by 1036735.3.214.peg.
- H2O + O-Succinyl-L-homoserine → 2-Oxobutanoate + H+ + Ammonium + Succinate in the cytosol. O-succinylhomoserine lyase (elimination), encoded by CECT7263_RS04760 or WP_003831991.1.
- 3-Mercaptolactate + NAD+ ⇌ H+ + 3-mercaptopyruvate + NADH in the cytosol. 3-Mercaptolactate:NAD+ Oxidoreductase (EC 1.1.1.27), encoded by CECT7263_RS04585 or CECT7263_RS05435 or WP_003831847.1 or WP_003830428.1.
- Acetyl-CoA + L-serine → O-Acetyl-L-serine + CoA in the cytosol. Serine acetyltransferase (EC 2.3.1.30), encoded by 1036735.3.1287_4.peg or 1036735.3.1288_4.peg.
- L-serine → Ammonium + Pyruvate in the cytosol. L-Serine Ammonia-Lyase Ec:4.3.1.17, encoded by CECT7263_RS08430 and CECT7263_RS08430.

Genes: CECT7263_RS00700, CECT7263_RS07350, WP_032738339.1, 1036735.3.1266.peg, 1036735.3.1863.peg, CECT7263_RS00435, CECT7263_RS02990, WP_003828706.1, CECT7263_RS00380, 1036735.3.879_8.peg, 1036735.3.214.peg, CECT7263_RS04585, CECT7263_RS05435, WP_003831847.1, WP_003830428.1, CECT7263_RS01980, 1036735.3.880.peg, CECT7263_RS03220, 1036735.3.1803_18.peg, CECT7263_RS04845, WP_003831964.1, 1036735.3.1287_4.peg, 1036735.3.1288_4.peg, WP_003831991.1, CECT7263_RS04760, CECT7263_RS08430

Subsystem: Methionine and cysteine metabolism